Fatty acid synthesis in Thermus scotoductus K1 1
Subsystem of AGORA2 Thermus scotoductus K1 1, a genome-scale metabolic model of Thermus scotoductus K1 1, version 2.01. It holds 118 reactions and 15 genes.

1. 2-methylpropionyl-ACPmalonyl-[acyl-carrier-protein] C-acyltransferase (decarboxylating), EC 2.3.1.41
   2-methylpropionyl-ACP,isobutyryl-ACP + H+ + Malonyl-[acyl-carrier protein] → 4-methyl-3-oxo-pentanoyl-ACP + acyl carrier protein + CO2  (cytosol)
   Genes: AN926_RS08945 and AN926_RS08965

2. 4-methyl-3-oxo-pentanoyl-ACPNADP+ oxidoreductase, EC 1.1.1.100
   4-methyl-3-oxo-pentanoyl-ACP + H+ + NADPH ⇌ 4-methyl-3-hydroxy-pentanoyl-ACP + NADP+  (cytosol)
   Genes: AN926_RS00630 or AN926_RS03145 or AN926_RS08955 or AN926_RS04345

3. 3-methylbutanoyl-ACPmalonyl-[acyl-carrier-protein] C-acyltransferase (decarboxylating), EC 2.3.1.41
   3-methylbutanoyl-ACP,isovaleryl-ACP + H+ + Malonyl-[acyl-carrier protein] → 5-methyl-3-oxo-hexanoyl-ACP + acyl carrier protein + CO2  (cytosol)
   Genes: AN926_RS08965 and AN926_RS08945

4. 5-methyl-3-oxo-hexanoyl-ACPNADP+ oxidoreductase, EC 1.1.1.100
   5-methyl-3-oxo-hexanoyl-ACP + H+ + NADPH ⇌ 5-methyl-3-hydroxy-hexanoyl-ACP + NADP+  (cytosol)
   Genes: AN926_RS03145 or AN926_RS04345 or AN926_RS08955 or AN926_RS00630

5. 5-methyl-3-hydroxy-hexanoyl-ACP hydro-lyase, EC 4.2.1.59
   5-methyl-3-hydroxy-hexanoyl-ACP → 5-methyl-trans-hex-2-enoyl-ACP + H2O  (cytosol)

6. 5-methyl-trans-hex-2-enoyl-ACPNAD+ oxidoreductase (A-specific), EC 1.3.1.9
   5-methyl-trans-hex-2-enoyl-ACP + H+ + NADH → 5-methyl-hexanoyl-ACP + NAD+  (cytosol)
   Genes: AN926_RS00930

7. 5-methyl-hexanoyl-ACPmalonyl-[acyl-carrier-protein] C-acyltransferase (decarboxylating), EC 2.3.1.41
   5-methyl-hexanoyl-ACP + H+ + Malonyl-[acyl-carrier protein] → 7-methyl-3-oxo-octanoyl-ACP + acyl carrier protein + CO2  (cytosol)
   Genes: AN926_RS08965 and AN926_RS08945

8. 7-methyl-3-oxo-octanoyl-ACPNADP+ oxidoreductase, EC 1.1.1.100
   7-methyl-3-oxo-octanoyl-ACP + H+ + NADPH ⇌ 7-methyl-3-hydroxy-octanoyl-ACP + NADP+  (cytosol)
   Genes: AN926_RS03145 or AN926_RS08955 or AN926_RS04345 or AN926_RS00630

9. 7-methyl-3-hydroxy-octanoyl-ACP hydro-lyase, EC 4.2.1.59
   7-methyl-3-hydroxy-octanoyl-ACP → 7-methyl-trans-oct-2-enoyl-ACP + H2O  (cytosol)

10. 7-methyl-trans-oct-2-enoyl-ACPNAD+ oxidoreductase (A-specific), EC 1.3.1.9
   7-methyl-trans-oct-2-enoyl-ACP + H+ + NADH → 7-methyl-octanoyl-ACP + NAD+  (cytosol)
   Genes: AN926_RS00930

11. 7-methyl-octanoyl-ACPmalonyl-[acyl-carrier-protein] C-acyltransferase (decarboxylating), EC 2.3.1.41
   7-methyl-octanoyl-ACP + H+ + Malonyl-[acyl-carrier protein] → 9-methyl-3-oxo-decanoyl-ACP + acyl carrier protein + CO2  (cytosol)
   Genes: AN926_RS08945 and AN926_RS08965

12. 9-methyl-3-oxo-decanoyl-ACPNADP+ oxidoreductase, EC 1.1.1.100
   9-methyl-3-oxo-decanoyl-ACP + H+ + NADPH ⇌ 9-methyl-3-hydroxy-decanoyl-ACP + NADP+  (cytosol)
   Genes: AN926_RS00630 or AN926_RS08955 or AN926_RS04345 or AN926_RS03145

13. 9-methyl-3-hydroxy-decanoyl-ACP hydro-lyase, EC 4.2.1.59
   9-methyl-3-hydroxy-decanoyl-ACP → 9-methyl-trans-dec-2-enoyl-ACP + H2O  (cytosol)

14. 9-methyl-trans-dec-2-enoyl-ACPNAD+ oxidoreductase (A-specific), EC 1.3.1.9
   9-methyl-trans-dec-2-enoyl-ACP + H+ + NADH → 9-methyl-decanoyl-ACP + NAD+  (cytosol)
   Genes: AN926_RS00930

15. 9-methyl-decanoyl-ACPmalonyl-[acyl-carrier-protein] C-acyltransferase (decarboxylating), EC 2.3.1.41
   9-methyl-decanoyl-ACP + H+ + Malonyl-[acyl-carrier protein] → 11-methyl-3-oxo-dodecanoyl-ACP + acyl carrier protein + CO2  (cytosol)
   Genes: AN926_RS08945 and AN926_RS08965

16. 11-methyl-3-oxo-dodecanoyl-ACPNADP+ oxidoreductase, EC 1.1.1.100
   11-methyl-3-oxo-dodecanoyl-ACP + H+ + NADPH ⇌ 11-methyl-3-hydroxy-dodecanoyl-ACP + NADP+  (cytosol)
   Genes: AN926_RS08955 or AN926_RS04345 or AN926_RS03145 or AN926_RS00630

17. 11-methyl-3-hydroxy-dodecanoyl-ACP hydro-lyase, EC 4.2.1.59
   11-methyl-3-hydroxy-dodecanoyl-ACP → 11-methyl-trans-dodec-2-enoyl-ACP + H2O  (cytosol)

18. 11-methyl-trans-dodec-2-enoyl-ACPNAD+ oxidoreductase (A-specific), EC 1.3.1.9
   11-methyl-trans-dodec-2-enoyl-ACP + H+ + NADH → 11-methyl-dodecanoyl-ACP + NAD+  (cytosol)
   Genes: AN926_RS00930

19. 11-methyl-dodecanoyl-ACPmalonyl-[acyl-carrier-protein] C-acyltransferase (decarboxylating), EC 2.3.1.41
   11-methyl-dodecanoyl-ACP + H+ + Malonyl-[acyl-carrier protein] → 13-methyl-3-oxo-tetra-decanoyl-ACP + acyl carrier protein + CO2  (cytosol)
   Genes: AN926_RS08965 and AN926_RS08945

20. 13-methyl-3-oxo-tetra-decanoyl-ACPNADP+ oxidoreductase, EC 1.1.1.100
   13-methyl-3-oxo-tetra-decanoyl-ACP + H+ + NADPH ⇌ 13-methyl-3-hydroxy-tetra-decanoyl-ACP + NADP+  (cytosol)
   Genes: AN926_RS00630 or AN926_RS04345 or AN926_RS08955 or AN926_RS03145

21. 13-methyl-3-hydroxy-tetra-decanoyl-ACP hydro-lyase, EC 4.2.1.59
   13-methyl-3-hydroxy-tetra-decanoyl-ACP → 13-methyl-trans-tetra-dec-2-enoyl-ACP + H2O  (cytosol)

22. 13-methyl-trans-tetra-dec-2-enoyl-ACPNAD+ oxidoreductase (A-specific), EC 1.3.1.9
   13-methyl-trans-tetra-dec-2-enoyl-ACP + H+ + NADH → 13-methyl-tetra-decanoyl-ACP + NAD+  (cytosol)
   Genes: AN926_RS00930

23. 13-methyl-tetra-decanoyl-ACPmalonyl-[acyl-carrier-protein] C-acyltransferase (decarboxylating), EC 2.3.1.41
   13-methyl-tetra-decanoyl-ACP + H+ + Malonyl-[acyl-carrier protein] → 15-methyl-3-oxo-hexa-decanoyl-ACP + acyl carrier protein + CO2  (cytosol)
   Genes: AN926_RS08945 and AN926_RS08965

24. 15-methyl-3-oxo-hexa-decanoyl-ACPNADP+ oxidoreductase, EC 1.1.1.100
   15-methyl-3-oxo-hexa-decanoyl-ACP + H+ + NADPH ⇌ 15-methyl-3-hydroxy-hexa-decanoyl-ACP + NADP+  (cytosol)
   Genes: AN926_RS00630 or AN926_RS08955 or AN926_RS04345 or AN926_RS03145

25. 15-methyl-3-hydroxy-hexa-decanoyl-ACP hydro-lyase, EC 4.2.1.59
   15-methyl-3-hydroxy-hexa-decanoyl-ACP → 15-methyl-trans-hexa-dec-2-enoyl-ACP + H2O  (cytosol)

26. 15-methyl-trans-hexa-dec-2-enoyl-ACPNAD+ oxidoreductase (A-specific), EC 1.3.1.9
   15-methyl-trans-hexa-dec-2-enoyl-ACP + H+ + NADH → 15-methyl-hexa-decanoyl-ACP + NAD+  (cytosol)
   Genes: AN926_RS00930

27. 4-methyl-3-oxo-hexanoyl-ACPmalonyl-[acyl-carrier-protein] C-acyltransferase (decarboxylating), EC 2.3.1.41
   2-methylbutanoyl-ACP,2-methylbutyryl-ACP + H+ + Malonyl-[acyl-carrier protein] → 4-methyl-3-oxo-hexanoyl-ACP + acyl carrier protein + CO2  (cytosol)
   Genes: AN926_RS08965 and AN926_RS08945

28. 4-methyl-3-oxo-hexanoyl-ACPNADP+ oxidoreductase, EC 1.1.1.100
   4-methyl-3-oxo-hexanoyl-ACP + H+ + NADPH ⇌ 4-methyl-3-hydroxy-hexanoyl-ACP + NADP+  (cytosol)
   Genes: AN926_RS00630 or AN926_RS03145 or AN926_RS04345 or AN926_RS08955

29. 4-methyl-3-hydroxy-hexanoyl-ACP hydro-lyase, EC 4.2.1.59
   4-methyl-3-hydroxy-hexanoyl-ACP → 4-methyl-trans-hex-2-enoyl-ACP + H2O  (cytosol)

30. 4-methyl-trans-hex-2-enoyl-ACPNAD+ oxidoreductase (A-specific), EC 1.3.1.9
   4-methyl-trans-hex-2-enoyl-ACP + H+ + NADH → 4-methyl-hexanoyl-ACP + NAD+  (cytosol)
   Genes: AN926_RS00930

31. 4-methyl-hexanoyl-ACPmalonyl-[acyl-carrier-protein] C-acyltransferase (decarboxylating), EC 2.3.1.41
   4-methyl-hexanoyl-ACP + H+ + Malonyl-[acyl-carrier protein] → 6-methyl-3-oxo-octanoyl-ACP + acyl carrier protein + CO2  (cytosol)
   Genes: AN926_RS08945 and AN926_RS08965

32. 6-methyl-3-oxo-octanoyl-ACPNADP+ oxidoreductase, EC 1.1.1.100
   6-methyl-3-oxo-octanoyl-ACP + H+ + NADPH ⇌ 6-methyl-3-hydroxy-octanoyl-ACP + NADP+  (cytosol)
   Genes: AN926_RS00630 or AN926_RS03145 or AN926_RS04345 or AN926_RS08955

33. 6-methyl-3-hydroxy-octanoyl-ACP hydro-lyase, EC 4.2.1.59
   6-methyl-3-hydroxy-octanoyl-ACP → 6-methyl-trans-oct-2-enoyl-ACP + H2O  (cytosol)

34. 6-methyl-trans-oct-2-enoyl-ACPNAD+ oxidoreductase (A-specific), EC 1.3.1.9
   6-methyl-trans-oct-2-enoyl-ACP + H+ + NADH → 6-methyl-octanoyl-ACP + NAD+  (cytosol)
   Genes: AN926_RS00930

35. 6-methyl-octanoyl-ACPmalonyl-[acyl-carrier-protein] C-acyltransferase (decarboxylating), EC 2.3.1.41
   6-methyl-octanoyl-ACP + H+ + Malonyl-[acyl-carrier protein] → 8-methyl-3-oxo-decanoyl-ACP + acyl carrier protein + CO2  (cytosol)
   Genes: AN926_RS08965 and AN926_RS08945

36. 8-methyl-3-oxo-decanoyl-ACPNADP+ oxidoreductase, EC 1.1.1.100
   8-methyl-3-oxo-decanoyl-ACP + H+ + NADPH ⇌ 8-methyl-3-hydroxy-decanoyl-ACP + NADP+  (cytosol)
   Genes: AN926_RS00630 or AN926_RS03145 or AN926_RS08955 or AN926_RS04345

37. 8-methyl-3-hydroxy-decanoyl-ACP hydro-lyase, EC 4.2.1.59
   8-methyl-3-hydroxy-decanoyl-ACP → 8-methyl-trans-dec-2-enoyl-ACP + H2O  (cytosol)

38. 8-methyl-trans-dec-2-enoyl-ACPNAD+ oxidoreductase (A-specific), EC 1.3.1.9
   8-methyl-trans-dec-2-enoyl-ACP + H+ + NADH → 8-methyl-decanoyl-ACP + NAD+  (cytosol)
   Genes: AN926_RS00930

39. 8-methyl-decanoyl-ACPmalonyl-[acyl-carrier-protein] C-acyltransferase (decarboxylating), EC 2.3.1.41
   8-methyl-decanoyl-ACP + H+ + Malonyl-[acyl-carrier protein] → 10-methyl-3-oxo-dodecanoyl-ACP + acyl carrier protein + CO2  (cytosol)
   Genes: AN926_RS08965 and AN926_RS08945

40. 10-methyl-3-oxo-dodecanoyl-ACPNADP+ oxidoreductase, EC 1.1.1.100
   10-methyl-3-oxo-dodecanoyl-ACP + H+ + NADPH ⇌ 10-methyl-3-hydroxy-dodecanoyl-ACP + NADP+  (cytosol)
   Genes: AN926_RS03145 or AN926_RS08955 or AN926_RS04345 or AN926_RS00630

41. 10-methyl-3-hydroxy-dodecanoyl-ACP hydro-lyase, EC 4.2.1.59
   10-methyl-3-hydroxy-dodecanoyl-ACP → 10-methyl-trans-dodec-2-enoyl-ACP + H2O  (cytosol)

42. 10-methyl-trans-dodec-2-enoyl-ACPNAD+ oxidoreductase (A-specific), EC 1.3.1.9
   10-methyl-trans-dodec-2-enoyl-ACP + H+ + NADH → 10-methyl-dodecanoyl-ACP + NAD+  (cytosol)
   Genes: AN926_RS00930

43. 10-methyl-dodecanoyl-ACPmalonyl-[acyl-carrier-protein] C-acyltransferase (decarboxylating), EC 2.3.1.41
   10-methyl-dodecanoyl-ACP + H+ + Malonyl-[acyl-carrier protein] → 12-methyl-3-oxo-tetra-decanoyl-ACP + acyl carrier protein + CO2  (cytosol)
   Genes: AN926_RS08945 and AN926_RS08965

44. 12-methyl-3-oxo-tetra-decanoyl-ACPNADP+ oxidoreductase, EC 1.1.1.100
   12-methyl-3-oxo-tetra-decanoyl-ACP + H+ + NADPH ⇌ 12-methyl-3-hydroxy-tetra-decanoyl-ACP + NADP+  (cytosol)
   Genes: AN926_RS04345 or AN926_RS08955 or AN926_RS03145 or AN926_RS00630

45. 12-methyl-3-hydroxy-tetra-decanoyl-ACP hydro-lyase, EC 4.2.1.59
   12-methyl-3-hydroxy-tetra-decanoyl-ACP → 12-methyl-trans-tetra-dec-2-enoyl-ACP + H2O  (cytosol)

46. 12-methyl-trans-tetra-dec-2-enoyl-ACPNAD+ oxidoreductase (A-specific), EC 1.3.1.9
   12-methyl-trans-tetra-dec-2-enoyl-ACP + H+ + NADH → 12-methyl-tetra-decanoyl-ACP + NAD+  (cytosol)
   Genes: AN926_RS00930

47. 12-methyl-tetra-decanoyl-ACPmalonyl-[acyl-carrier-protein] C-acyltransferase (decarboxylating), EC 2.3.1.41
   12-methyl-tetra-decanoyl-ACP + H+ + Malonyl-[acyl-carrier protein] → 14-methyl-3-oxo-hexa-decanoyl-ACP + acyl carrier protein + CO2  (cytosol)
   Genes: AN926_RS08945 and AN926_RS08965

48. 14-methyl-3-oxo-hexa-decanoyl-ACPNADP+ oxidoreductase, EC 1.1.1.100
   14-methyl-3-oxo-hexa-decanoyl-ACP + H+ + NADPH ⇌ 14-methyl-3-hydroxy-hexa-decanoyl-ACP + NADP+  (cytosol)
   Genes: AN926_RS00630 or AN926_RS04345 or AN926_RS08955 or AN926_RS03145

49. 14-methyl-3-hydroxy-hexa-decanoyl-ACP hydro-lyase, EC 4.2.1.59
   14-methyl-3-hydroxy-hexa-decanoyl-ACP → 14-methyl-trans-hexa-dec-2-enoyl-ACP + H2O  (cytosol)

50. 14-methyl-trans-hexa-dec-2-enoyl-ACPNAD+ oxidoreductase (A-specific), EC 1.3.1.9
   14-methyl-trans-hexa-dec-2-enoyl-ACP + H+ + NADH → 14-methyl-hexa-decanoyl-ACP + NAD+  (cytosol)
   Genes: AN926_RS00930

51. enoyl-[acyl-carrier-protein] reductase (NADH) (n-C10:0), EC 1.3.1.9
   H+ + NADH + trans-Dec-2-enoyl-[acyl-carrier protein] → Decanoyl-ACP (n-C10:0ACP) + NAD+  (cytosol)
   Genes: AN926_RS00930

52. 3-oxoacyl-[acyl-carrier-protein] synthase (n-C12:0), EC 2.3.1.41
   Decanoyl-ACP (n-C10:0ACP) + H+ + Malonyl-[acyl-carrier protein] → 3-Oxododecanoyl-[acyl-carrier protein] + acyl carrier protein + CO2  (cytosol)
   Genes: AN926_RS08945 and AN926_RS08965

53. 3-oxoacyl-[acyl-carrier-protein] reductase (n-C12:0), EC 1.1.1.100
   3-Oxododecanoyl-[acyl-carrier protein] + H+ + NADPH ⇌ (R)-3-Hydroxydodecanoyl-[acyl-carrier protein] + NADP+  (cytosol)
   Genes: AN926_RS00630 or AN926_RS04345 or AN926_RS08955 or AN926_RS03145

54. 10-methyl-trans-undec-2-enoyl-ACPNAD+ oxidoreductase (A-specific), EC 1.3.1.9
   10-methyl-trans-undec-2-enoyl-ACP + H+ + NADH → 10-methyl-undecanoyl-ACP + NAD+  (cytosol)
   Genes: AN926_RS00930

55. 10-methyl-undecanoyl-ACPmalonyl-[acyl-carrier-protein] C-acyltransferase (decarboxylating), EC 2.3.1.41
   10-methyl-undecanoyl-ACP + H+ + Malonyl-[acyl-carrier protein] → 12-methyl-3-oxo-tridecanoyl-ACP + acyl carrier protein + CO2  (cytosol)
   Genes: AN926_RS08965 and AN926_RS08945

56. 12-methyl-3-oxo-tridecanoyl-ACPNADP+ oxidoreductase, EC 1.1.1.100
   12-methyl-3-oxo-tridecanoyl-ACP + H+ + NADPH ⇌ 12-methyl-3-hydroxy-tridecanoyl-ACP + NADP+  (cytosol)
   Genes: AN926_RS08955 or AN926_RS04345 or AN926_RS03145 or AN926_RS00630

57. enoyl-[acyl-carrier-protein] reductase (NADH) (n-C12:0), EC 1.3.1.9
   H+ + NADH + trans-Dodec-2-enoyl-[acyl-carrier protein] → Dodecanoyl-ACP (n-C12:0ACP) + NAD+  (cytosol)
   Genes: AN926_RS00930

58. 3-oxoacyl-[acyl-carrier-protein] synthase (n-C14:0), EC 2.3.1.41
   Dodecanoyl-ACP (n-C12:0ACP) + H+ + Malonyl-[acyl-carrier protein] → 3-Oxotetradecanoyl-[acyl-carrier protein] + acyl carrier protein + CO2  (cytosol)
   Genes: AN926_RS08945 and AN926_RS08965

59. 3-oxoacyl-[acyl-carrier-protein] reductase (n-C14:0), EC 1.1.1.100
   3-Oxotetradecanoyl-[acyl-carrier protein] + H+ + NADPH ⇌ (R)-3-Hydroxytetradecanoyl-[acyl-carrier protein] + NADP+  (cytosol)
   Genes: AN926_RS00630 or AN926_RS03145 or AN926_RS04345 or AN926_RS08955

60. 12-methyl-trans-tridec-2-enoyl-ACPNAD+ oxidoreductase (A-specific), EC 1.3.1.9
   12-methyl-trans-tridec-2-enoyl-ACP + H+ + NADH → 12-methyl-tridecanoyl-ACP + NAD+  (cytosol)
   Genes: AN926_RS00930

61. 12-methyl-tridecanoyl-ACPmalonyl-[acyl-carrier-protein] C-acyltransferase (decarboxylating), EC 2.3.1.41
   12-methyl-tridecanoyl-ACP + H+ + Malonyl-[acyl-carrier protein] → 14-methyl-3-oxo-pentadecanoyl-ACP + acyl carrier protein + CO2  (cytosol)
   Genes: AN926_RS08945 and AN926_RS08965

62. 14-methyl-3-oxo-pentadecanoyl-ACPNADP+ oxidoreductase, EC 1.1.1.100
   14-methyl-3-oxo-pentadecanoyl-ACP + H+ + NADPH ⇌ 14-methyl-3-hydroxy-pentadecanoyl-ACP + NADP+  (cytosol)
   Genes: AN926_RS00630 or AN926_RS03145 or AN926_RS04345 or AN926_RS08955

63. enoyl-[acyl-carrier-protein] reductase (NADH) (n-C14:0), EC 1.3.1.9
   H+ + NADH + trans-Tetradec-2-enoyl-[acyl-carrier protein] → Myristoyl-ACP (n-C14:0ACP) + NAD+  (cytosol)
   Genes: AN926_RS00930

64. 3-oxoacyl-[acyl-carrier-protein] synthase (n-C16:0), EC 2.3.1.41
   H+ + Malonyl-[acyl-carrier protein] + Myristoyl-ACP (n-C14:0ACP) → 3-Oxohexadecanoyl-[acyl-carrier protein] + acyl carrier protein + CO2  (cytosol)
   Genes: AN926_RS08945 and AN926_RS08965

65. 3-oxoacyl-[acyl-carrier-protein] reductase (n-C16:0), EC 1.1.1.100
   3-Oxohexadecanoyl-[acyl-carrier protein] + H+ + NADPH ⇌ R-3-hydroxypalmitoyl-[acyl-carrier protein] + NADP+  (cytosol)
   Genes: AN926_RS00630 or AN926_RS03145 or AN926_RS04345 or AN926_RS08955

66. 14-methyl-trans-pentadec-2-enoyl-ACPNAD+ oxidoreductase (A-specific), EC 1.3.1.9
   14-methyl-trans-pentadec-2-enoyl-ACP + H+ + NADH → 14-methyl-pentadecanoyl-ACP + NAD+  (cytosol)
   Genes: AN926_RS00930

67. enoyl-[acyl-carrier-protein] reductase (NADH) (n-C16:0), EC 1.3.1.9
   H+ + NADH + trans-Hexadec-2-enoyl-[acyl-carrier protein] → NAD+ + Palmitoyl-ACP (n-C16:0ACP)  (cytosol)
   Genes: AN926_RS00930

68. 3-oxoacyl-[acyl-carrier-protein] synthase (n-C18:0), EC 2.3.1.41
   H+ + Malonyl-[acyl-carrier protein] + Palmitoyl-ACP (n-C16:0ACP) → 3-Oxooctadecanoyl-[acyl-carrier protein] + acyl carrier protein + CO2  (cytosol)
   Genes: AN926_RS08965 and AN926_RS08945

69. 3-oxoacyl-[acyl-carrier-protein] reductase (n-C18:0), EC 1.1.1.100
   3-Oxooctadecanoyl-[acyl-carrier protein] + H+ + NADPH ⇌ (R)-3-Hydroxyoctadecanoyl-[acyl-carrier protein] + NADP+  (cytosol)
   Genes: AN926_RS00630 or AN926_RS04345 or AN926_RS08955 or AN926_RS03145

70. enoyl-[acyl-carrier-protein] reductase (NADH) (n-C18:0), EC 1.3.1.9
   H+ + NADH + trans-octadec-2-enoyl-[acyl-carrier protein] → NAD+ + Octadecanoyl-ACP (n-C18:0ACP)  (cytosol)
   Genes: AN926_RS00930

71. enoyl-[acyl-carrier-protein] reductase (NADH) (n-C4:0), EC 1.3.1.9
   But-2-enoyl-[acyl-carrier protein] + H+ + NADH → Butyryl-ACP (n-C4:0ACP) + NAD+  (cytosol)
   Genes: AN926_RS00930

72. 3-oxoacyl-[acyl-carrier-protein] synthase (n-C6:0), EC 2.3.1.41
   Butyryl-ACP (n-C4:0ACP) + H+ + Malonyl-[acyl-carrier protein] → 3-Oxohexanoyl-[acyl-carrier protein] + acyl carrier protein + CO2  (cytosol)
   Genes: AN926_RS08945 and AN926_RS08965

73. 3-oxoacyl-[acyl-carrier-protein] reductase (n-C6:0), EC 1.1.1.100
   3-Oxohexanoyl-[acyl-carrier protein] + H+ + NADPH ⇌ (R)-3-Hydroxyhexanoyl-[acyl-carrier protein] + NADP+  (cytosol)
   Genes: AN926_RS00630 or AN926_RS04345 or AN926_RS08955 or AN926_RS03145

74. 4-methyl-trans-pent-2-enoyl-ACPNAD+ oxidoreductase (A-specific), EC 1.3.1.9
   4-methyl-trans-pent-2-enoyl-ACP + H+ + NADH → 4-methyl-pentanoyl-ACP + NAD+  (cytosol)
   Genes: AN926_RS00930

75. 4-methyl-pentanoyl-ACPmalonyl-[acyl-carrier-protein] C-acyltransferase (decarboxylating), EC 2.3.1.41
   4-methyl-pentanoyl-ACP + H+ + Malonyl-[acyl-carrier protein] → 6-methyl-3-oxo-heptanoyl-ACP + acyl carrier protein + CO2  (cytosol)
   Genes: AN926_RS08945 and AN926_RS08965

76. 6-methyl-3-oxo-heptanoyl-ACPNADP+ oxidoreductase, EC 1.1.1.100
   6-methyl-3-oxo-heptanoyl-ACP + H+ + NADPH ⇌ 6-methyl-3-hydroxy-heptanoyl-ACP + NADP+  (cytosol)
   Genes: AN926_RS04345 or AN926_RS08955 or AN926_RS03145 or AN926_RS00630

77. enoyl-[acyl-carrier-protein] reductase (NADH) (n-C6:0), EC 1.3.1.9
   H+ + NADH + trans-Hex-2-enoyl-[acyl-carrier protein] → Hexanoyl-ACP (n-C6:0ACP) + NAD+  (cytosol)
   Genes: AN926_RS00930

78. 3-oxoacyl-[acyl-carrier-protein] synthase (n-C8:0), EC 2.3.1.41
   H+ + Hexanoyl-ACP (n-C6:0ACP) + Malonyl-[acyl-carrier protein] → 3-Oxooctanoyl-[acyl-carrier protein] + acyl carrier protein + CO2  (cytosol)
   Genes: AN926_RS08965 and AN926_RS08945

79. 3-oxoacyl-[acyl-carrier-protein] reductase (n-C8:0), EC 1.1.1.100
   3-Oxooctanoyl-[acyl-carrier protein] + H+ + NADPH ⇌ (R)-3-Hydroxyoctanoyl-[acyl-carrier protein] + NADP+  (cytosol)
   Genes: AN926_RS00630 or AN926_RS04345 or AN926_RS08955 or AN926_RS03145

80. 6-methyl-trans-hept-2-enoyl-ACPNAD+ oxidoreductase (A-specific), EC 1.3.1.9
   6-methyl-trans-hept-2-enoyl-ACP + H+ + NADH → 6-methyl-heptanoyl-ACP + NAD+  (cytosol)
   Genes: AN926_RS00930

81. 6-methyl-heptanoyl-ACPmalonyl-[acyl-carrier-protein] C-acyltransferase (decarboxylating), EC 2.3.1.41
   6-methyl-heptanoyl-ACP + H+ + Malonyl-[acyl-carrier protein] → 8-methyl-3-oxo-nonanoyl-ACP + acyl carrier protein + CO2  (cytosol)
   Genes: AN926_RS08945 and AN926_RS08965

82. 8-methyl-3-oxo-nonanoyl-ACPNADP+ oxidoreductase, EC 1.1.1.100
   8-methyl-3-oxo-nonanoyl-ACP + H+ + NADPH ⇌ 8-methyl-3-hydroxy-nonanoyl-ACP + NADP+  (cytosol)
   Genes: AN926_RS08955 or AN926_RS04345 or AN926_RS03145 or AN926_RS00630

83. enoyl-[acyl-carrier-protein] reductase (NADH) (n-C8:0), EC 1.3.1.9
   H+ + NADH + trans-Oct-2-enoyl-[acyl-carrier protein] → NAD+ + Octanoyl-ACP (n-C8:0ACP)  (cytosol)
   Genes: AN926_RS00930

84. 3-oxoacyl-[acyl-carrier-protein] synthase (n-C10:0), EC 2.3.1.41
   H+ + Malonyl-[acyl-carrier protein] + Octanoyl-ACP (n-C8:0ACP) → 3-Oxodecanoyl-[acyl-carrier protein] + acyl carrier protein + CO2  (cytosol)
   Genes: AN926_RS08945 and AN926_RS08965

85. 3-oxoacyl-[acyl-carrier-protein] reductase (n-C10:0), EC 1.1.1.100
   3-Oxodecanoyl-[acyl-carrier protein] + H+ + NADPH ⇌ (R)-3-Hydroxydecanoyl-[acyl-carrier protein] + NADP+  (cytosol)
   Genes: AN926_RS00630 or AN926_RS08955 or AN926_RS04345 or AN926_RS03145

86. 8-methyl-trans-non-2-enoyl-ACPNAD+ oxidoreductase (A-specific), EC 1.3.1.9
   8-methyl-trans-non-2-enoyl-ACP + H+ + NADH → 8-methyl-nonanoyl-ACP + NAD+  (cytosol)
   Genes: AN926_RS00930

87. 8-methyl-nonanoyl-ACPmalonyl-[acyl-carrier-protein] C-acyltransferase (decarboxylating), EC 2.3.1.41
   8-methyl-nonanoyl-ACP + H+ + Malonyl-[acyl-carrier protein] → 10-methyl-3-oxo-undecanoyl-ACP + acyl carrier protein + CO2  (cytosol)
   Genes: AN926_RS08945 and AN926_RS08965

88. 10-methyl-3-oxo-undecanoyl-ACPNADP+ oxidoreductase, EC 1.1.1.100
   10-methyl-3-oxo-undecanoyl-ACP + H+ + NADPH ⇌ 10-methyl-3-hydroxy-undecanoyl-ACP + NADP+  (cytosol)
   Genes: AN926_RS08955 or AN926_RS04345 or AN926_RS03145 or AN926_RS00630

89. 3-hydroxyacyl-CoA dehydratase (3-hydroxyisobutyryl-CoA), EC 4.2.1.17
   2-Methylprop-2-enoyl-CoA + H2O → (S)-3-Hydroxyisobutyryl-CoA  (cytosol)
   Genes: AN926_RS11415 or AN926_RS06820 or AN926_RS12175 or AN926_RS11120

90. 2-Methylprop-2-enoyl-CoA (2-Methylbut-2-enoyl-CoA), EC 4.2.1.17
   2-methylcrotonoyl-CoA(4-) + H2O ⇌ (2S,3S)-3-hydroxy-2-methylbutanoyl-CoA(4-)  (cytosol)
   Genes: (AN926_RS12175 or AN926_RS06820 or AN926_RS11415 or AN926_RS11120) or AN926_RS02625

91. 3-hydroxyacyl-CoA dehydrogenase (2-Methylacetoacetyl-CoA), EC 1.1.1.35
   (2S,3S)-3-hydroxy-2-methylbutanoyl-CoA(4-) + NAD+ ⇌ 2-methylacetoacetyl-CoA(4-) + H+ + NADH  (cytosol)
   Genes: AN926_RS02625 and AN926_RS02625

92. Fatty-Acid- Coenzyme A Ligase (Tetradecanoate), EC 6.2.1.3
   ATP + CoA + tetradecanoate (n-C14:0) → AMP + Diphosphate + Tetradecanoyl-CoA (n-C14:0CoA)  (cytosol)
   Genes: AN926_RS10485 or AN926_RS09020 or AN926_RS11405

93. C160 Fatty Acid Activation, EC 6.2.1.3
   ATP + CoA + Hexadecanoate (n-C16:0) → AMP + Palmitoyl-CoA (n-C16:0CoA) + Diphosphate  (cytosol)
   Genes: AN926_RS10485 or AN926_RS11405 or AN926_RS09020

94. Fatty-Acid- Coenzyme A Ligase (Hexadecenoate)
   ATP + CoA + Hexadecenoate (n-C16:1) ⇌ AMP + Hexadecenoyl-CoA (n-C16:1CoA) + Diphosphate  (cytosol)
   Genes: AN926_RS10485 or AN926_RS11405 or AN926_RS09020

95. C180 Fatty Acid Activation, EC 6.2.1.3
   ATP + CoA + octadecanoate (n-C18:0) → AMP + Diphosphate + Stearoyl-CoA (n-C18:0CoA)  (cytosol)
   Genes: AN926_RS10485 or AN926_RS09020 or AN926_RS11405

96. C181 Fatty Acid Activation, EC 6.2.1.3
   ATP + CoA + octadecenoate (n-C18:1) → AMP + Octadecenoyl-CoA (n-C18:1CoA) + Diphosphate  (cytosol)
   Genes: AN926_RS11405 or AN926_RS09020 or AN926_RS10485

97. fatty-acid--CoA ligase (ANTEISO15), EC 6.2.1.3
   ATP + CoA + Fatty acid (Anteiso-C15:0) ⇌ fa4coa,Anteiso-C15:0 CoA Anteisopentadecanoyl-CoA + AMP + Diphosphate  (cytosol)
   Genes: AN926_RS09020 or AN926_RS11405 or AN926_RS10485

98. fatty-acid--CoA ligase (ANTEISO17), EC 6.2.1.3
   ATP + CoA + Fatty acid (Anteiso-C17:0) ⇌ fa12coa,Anteiso-C17:0 CoA Anteisoheptadecanoyl-CoA + AMP + Diphosphate  (cytosol)
   Genes: AN926_RS10485 or AN926_RS09020 or AN926_RS11405

99. fatty-acid--CoA ligase (ISO14), EC 6.2.1.3
   ATP + CoA + Fatty acid (Iso-C14:0) ⇌ AMP + fa1coa,Iso-C14:0 CoA Isotetradecanoyl-CoA + Diphosphate  (cytosol)
   Genes: AN926_RS10485 or AN926_RS11405 or AN926_RS09020

100. fatty-acid--CoA ligase (ISO15), EC 6.2.1.3
   ATP + CoA + Fatty acid (Iso-C15:0) ⇌ AMP + fa3coa,Iso-C15:0 CoA Isopentadecanoyl-CoA + Diphosphate  (cytosol)
   Genes: AN926_RS11405 or AN926_RS09020 or AN926_RS10485

101. fatty-acid--CoA ligase (ISO16), EC 6.2.1.3
   ATP + CoA + Fatty acid (iso-C16:0) ⇌ AMP + fa6coa,Iso-C16:0 CoA Isohexadecanoyl-CoA + Diphosphate  (cytosol)
   Genes: AN926_RS09020 or AN926_RS11405 or AN926_RS10485

102. fatty-acid--CoA ligase (ISO17), EC 6.2.1.3
   ATP + CoA + Fatty acid (Iso-C17:0) ⇌ AMP + fa11coa, Iso-C17:0 CoA Isoheptadecanoyl-CoA + Diphosphate  (cytosol)
   Genes: AN926_RS11405 or AN926_RS09020 or AN926_RS10485

103. 3-hydroxyacyl-CoA dehydrogenase (acetoacetyl-CoA), EC 1.1.1.35
   Acetoacetyl-CoA + H+ + NADH ⇌ (S)-3-hydroxybutanoyl-CoA(4-) + NAD+  (cytosol)
   Genes: AN926_RS02625 and AN926_RS02625

104. 3-hydroxyacyl-CoA dehydratase (3-hydroxybutanoyl-CoA), EC 4.2.1.17
   (S)-3-hydroxybutanoyl-CoA(4-) ⇌ crotonoyl-CoA(4-) + H2O  (cytosol)
   Genes: AN926_RS06820 or AN926_RS11415 or AN926_RS12175 or AN926_RS11120

105. 3-hydroxyacyl-CoA dehydrogenase (3-oxohexanoyl-CoA), EC 1.1.1.35
   3-Oxohexanoyl-CoA + H+ + NADH ⇌ (S)-3-Hydroxyhexanoyl-CoA + NAD+  (cytosol)
   Genes: AN926_RS02625 and AN926_RS02625

106. 3-hydroxyacyl-CoA dehydrogenase (3-oxooctanoyl-CoA), EC 1.1.1.35
   3-Oxooctanoyl-CoA + H+ + NADH ⇌ (S)-3-Hydroxyoctanoyl-CoA + NAD+  (cytosol)
   Genes: AN926_RS02625 and AN926_RS02625

107. 3-hydroxyacyl-CoA dehydratase (3-hydroxyoctanoyl-CoA), EC 4.2.1.17
   (S)-3-Hydroxyoctanoyl-CoA ⇌ H2O + trans-Oct-2-enoyl-CoA  (cytosol)
   Genes: AN926_RS12175 or AN926_RS06820 or AN926_RS11415 or AN926_RS11120

108. 3-hydroxyacyl-CoA dehydrogenase (3-oxodecanoyl-CoA), EC 1.1.1.35
   3-Oxodecanoyl-CoA + H+ + NADH ⇌ (S)-3-Hydroxydecanoyl-CoA + NAD+  (cytosol)
   Genes: AN926_RS02625 and AN926_RS02625

109. 3-hydroxyacyl-CoA dehydratase (3-hydroxydecanoyl-CoA), EC 4.2.1.17
   (S)-3-Hydroxydecanoyl-CoA ⇌ trans-Dec-2-enoyl-CoA + H2O  (cytosol)
   Genes: AN926_RS12175 or AN926_RS11415 or AN926_RS06820 or AN926_RS11120

110. 3-hydroxyacyl-CoA dehydrogenase (3-oxododecanoyl-CoA), EC 1.1.1.35
   3-Oxododecanoyl-CoA + H+ + NADH ⇌ (S)-3-Hydroxydodecanoyl-CoA + NAD+  (cytosol)
   Genes: AN926_RS02625 and AN926_RS02625

111. 3-hydroxyacyl-CoA dehydratase (3-hydroxydodecanoyl-CoA), EC 4.2.1.17
   (S)-3-Hydroxydodecanoyl-CoA ⇌ trans-Dodec-2-enoyl-CoA + H2O  (cytosol)
   Genes: AN926_RS06820 or AN926_RS11415 or AN926_RS12175 or AN926_RS11120

112. 3-hydroxyacyl-CoA dehydrogenase (3-oxotetradecanoyl-CoA), EC 1.1.1.35
   3-Oxotetradecanoyl-CoA + H+ + NADH ⇌ (S)-3-Hydroxytetradecanoyl-CoA + NAD+  (cytosol)
   Genes: AN926_RS02625 and AN926_RS02625

113. 3-hydroxyacyl-CoA dehydratase (3-hydroxytetradecanoyl-CoA), EC 4.2.1.17
   (S)-3-Hydroxytetradecanoyl-CoA ⇌ H2O + trans-Tetradec-2-enoyl-CoA  (cytosol)
   Genes: AN926_RS11120 or AN926_RS11415 or AN926_RS06820 or AN926_RS12175

114. 3-hydroxyacyl-CoA dehydrogenase (3-oxohexadecanoyl-CoA), EC 1.1.1.35
   3-oxopalmitoyl-CoA(4-) + H+ + NADH ⇌ (S)-3-Hydroxyhexadecanoyl-CoA + NAD+  (cytosol)
   Genes: AN926_RS02625 and AN926_RS02625

115. 3-hydroxyacyl-CoA dehydratase (3-hydroxyhexadecanoyl-CoA), EC 4.2.1.17
   (S)-3-Hydroxyhexadecanoyl-CoA ⇌ H2O + trans-Hexadec-2-enoyl-CoA  (cytosol)
   Genes: AN926_RS06820 or AN926_RS11415 or AN926_RS12175 or AN926_RS11120

116. 3-hydroxyadipyl-CoA dehydrogenase (NADH), EC 1.1.1.35
   (3S)-3-Hydroxyadipyl-CoA + NAD+ → H+ + NADH + 3-Oxoadipyl-CoA  (cytosol)
   Genes: AN926_RS02625 and AN926_RS02625

117. beta-ketoacyl-ACP synthase, EC 2.3.1.41
   Acetyl-ACP + H+ + Malonyl-[acyl-carrier protein] → acyl carrier protein + Acetoacetyl-ACP + CO2  (cytosol)
   Genes: AN926_RS08945 and AN926_RS08965

118. 3-oxoacyl-[acyl-carrier-protein] reductase (n-C4:0), EC 1.1.1.100
   Acetoacetyl-ACP + H+ + NADPH ⇌ (3R)-3-Hydroxyacyl-[acyl-carrier protein] + NADP+  (cytosol)
   Genes: AN926_RS03145 or AN926_RS08955 or AN926_RS04345 or AN926_RS00630